# Cardiolipin Biosynthesis CL(i-12:0/19:0/21:0/21:0) (SMP0710187)

Organism: Rattus norvegicus
Category: Metabolite Pathway / Metabolic
Propagated by homology from SMP0245463

## Summary
Cardiolipin (CL) is an important component of the inner mitochondrial membrane where it constitutes about 20% of the total lipid composition. It is essential for the optimal function of numerous enzymes that are involved in mitochondrial energy metabolism (Wikipedia). Cardiolipin biosynthesis occurs mainly in the mitochondria, but there also exists an alternative synthesis route for CDP-diacylglycerol that takes place in the endoplasmic reticulum. This second route may supplement this pathway. All membrane-localized enzymes are coloured dark green in the image. First, dihydroxyacetone phosphate (or glycerone phosphate) from glycolysis is used by the cytosolic enzyme glycerol-3-phosphate dehydrogenase [NAD(+)] to synthesize sn-glycerol 3-phosphate. Second, the mitochondrial outer membrane enzyme glycerol-3-phosphate acyltransferase esterifies an acyl-group to the sn-1 position of sn-glycerol 3-phosphate to form 1-acyl-sn-glycerol 3-phosphate (lysophosphatidic acid or LPA). Third, the enzyme 1-acyl-sn-glycerol-3-phosphate acyltransferase converts LPA into phosphatidic acid (PA or 1,2-diacyl-sn-glycerol 3-phosphate) by esterifying an acyl-group to the sn-2 position of the glycerol backbone. PA is then transferred to the inner mitochondrial membrane to continue cardiolipin synthesis. Fourth, magnesium-dependent phosphatidate cytidylyltransferase catalyzes the conversion of PA into CDP-diacylglycerol. Fifth, CDP-diacylglycerol--glycerol-3-phosphate 3-phosphatidyltransferase synthesizes phosphatidylglycerophosphate (PGP). Sixth, phosphatidylglycerophosphatase and protein-tyrosine phosphatase dephosphorylates PGP to form phosphatidylglycerol (PG). Last, cardiolipin synthase catalyzes the synthesis of cardiolipin by transferring a phosphatidyl group from a second CDP-diacylglycerol to PG. It requires a divalent metal cation cofactor.

## References
PMID 15057822, PMID 22673903, PMID 15489334, PMID 15632090